Glyoxylate and dicarboxylate metabolism - Acinetobacter baumannii AB031
KEGG pathway abaa00630
Organism: Acinetobacter baumannii AB031 (Prokaryotes > Bacteria > other Gammaproteobacteria > Acinetobacter)
Projected from a reference pathway through KEGG orthologs, so not all of it need apply to this organism.
Class: Metabolism > Carbohydrate metabolism

[Glyoxylate cycle (module M00012, complete in this genome)]
(1) Acetyl-CoA + Oxaloacetate <=> Citrate. Citrate + CoA <=> Acetyl-CoA + H2O + Oxaloacetate (R00351, EC 2.3.3.1, 2.3.3.5). Catalysed by citrate synthase: gltA (IX88_16725); 2-methylcitrate synthase: IX88_02695.
(2) Citrate <=> cis-Aconitate. Citrate <=> cis-Aconitate + H2O (R01325, EC 4.2.1.3). Catalysed by aconitate hydratase 2 / 2-methylisocitrate dehydratase: IX88_13185; aconitate hydratase A / 2-methylisocitrate dehydratase: IX88_04975.
(3) cis-Aconitate <=> Isocitrate. Isocitrate <=> cis-Aconitate + H2O (R01900, EC 4.2.1.3). Catalysed by aconitate hydratase 2 / 2-methylisocitrate dehydratase: IX88_13185; aconitate hydratase A / 2-methylisocitrate dehydratase: IX88_04975.
(4) Isocitrate => Glyoxylate. Isocitrate <=> Succinate + Glyoxylate (R00479, EC 4.1.3.1). Catalysed by isocitrate/methylisocitrate lyase: IX88_07055.
(5) Acetyl-CoA + Glyoxylate <=> (S)-Malate. (S)-Malate + CoA <=> Acetyl-CoA + H2O + Glyoxylate (R00472, EC 2.3.3.9). Catalysed by malate synthase: IX88_09920.
(6) (S)-Malate <=> Oxaloacetate. (S)-Malate + NAD+ <=> Oxaloacetate + NADH + H+ (R00342, EC 1.1.1.37). Catalysed by malate dehydrogenase: IX88_18070.

[Further reactions]
- Acetyl-CoA => Acetoacetyl-CoA. 2 Acetyl-CoA <=> CoA + Acetoacetyl-CoA (R00238, EC 2.3.1.9). Catalysed by acetyl-CoA C-acetyltransferase: IX88_10600, IX88_12810, IX88_17400, IX88_17445.
- Propanoyl-CoA => (S)-Methylmalonyl-CoA. ATP + Propanoyl-CoA + HCO3- <=> ADP + Orthophosphate + (S)-Methylmalonyl-CoA (R01859, EC 6.4.1.3). Catalysed by acetyl-CoA/propionyl-CoA/long-chain acyl-CoA carboxylase, biotin carboxylase, biotin carboxyl carrier protein: IX88_08520.
- 2-Phosphoglycolate => Glycolate. 2-Phosphoglycolate + H2O <=> Glycolate + Orthophosphate (R01334, EC 3.1.3.18). Catalysed by phosphoglycolate phosphatase: IX88_01790, IX88_03585, IX88_04310, IX88_06100.
- Hydrogen peroxide => Oxygen. 2 Hydrogen peroxide <=> Oxygen + 2 H2O (R00009, EC 1.11.1.6). Catalysed by catalase: IX88_08615, katE (IX88_08890).
- Glycine => L-Serine. 5,10-Methylenetetrahydrofolate + Glycine + H2O <=> Tetrahydrofolate + L-Serine (R00945, EC 2.1.2.1). Catalysed by glycine hydroxymethyltransferase: glyA (IX88_14520).
- Hydroxypyruvate => D-Glycerate. D-Glycerate + NAD+ <=> Hydroxypyruvate + NADH + H+ (R01388, EC 1.1.1.81). Catalysed by glyoxylate/hydroxypyruvate/2-ketogluconate reductase: IX88_13910.
- Hydroxypyruvate => D-Glycerate. D-Glycerate + NADP+ <=> Hydroxypyruvate + NADPH + H+ (R01392, EC 1.1.1.79, 1.1.1.81). Catalysed by glyoxylate/hydroxypyruvate/2-ketogluconate reductase: IX88_13910.
- Glycine => Ammonia. Glycine + Tetrahydrofolate + NAD+ <=> 5,10-Methylenetetrahydrofolate + Ammonia + CO2 + NADH + H+ (R01221, EC 1.4.1.27). Catalysed by dihydrolipoyl dehydrogenase: IX88_10470, IX88_16685, IX88_17845; glycine cleavage system H protein: IX88_09675.
- Glycolate <=> Glyoxylate. Glycolate + NADP+ <=> Glyoxylate + NADPH + H+ (R00465, EC 1.1.1.79). Catalysed by glyoxylate/hydroxypyruvate/2-ketogluconate reductase: IX88_13910.
- L-Glutamate => L-Glutamine. ATP + L-Glutamate + Ammonia <=> ADP + Orthophosphate + L-Glutamine (R00253, EC 6.3.1.2). Catalysed by glutamine synthetase: glnA (IX88_14750).
- Hydroxypyruvate <=> 2-Hydroxy-3-oxopropanoate (R01394, EC 5.3.1.22). Catalysed by hydroxypyruvate isomerase: IX88_05065.
- D-Glycerate <=> 2-Hydroxy-3-oxopropanoate. D-Glycerate + NAD+ <=> 2-Hydroxy-3-oxopropanoate + NADH + H+ (R01745, EC 1.1.1.60). Catalysed by 2-hydroxy-3-oxopropionate reductase: IX88_11140.
- D-Glycerate <=> 2-Hydroxy-3-oxopropanoate. D-Glycerate + NADP+ <=> 2-Hydroxy-3-oxopropanoate + NADPH + H+ (R01747, EC 1.1.1.60). Catalysed by 2-hydroxy-3-oxopropionate reductase: IX88_11140.
- D-Glycerate => 2-Phospho-D-glycerate. D-Glycerate + ATP <=> 2-Phospho-D-glycerate + ADP (R08572, EC 2.7.1.165). Catalysed by glycerate 2-kinase: IX88_16235.
- Acetate => Acetyl-CoA. ATP + Acetate + CoA <=> AMP + Diphosphate + Acetyl-CoA (R00235, EC 6.2.1.1). Catalysed by acetyl-CoA synthetase: IX88_01325, IX88_02825, IX88_13275.
- 4-Hydroxy-2-oxoglutarate <=> Pyruvate + Glyoxylate (R00470, EC 4.1.3.42). Catalysed by 2-dehydro-3-deoxyphosphogluconate aldolase / (4S)-4-hydroxy-2-oxoglutarate aldolase: IX88_04730.
- N-Formylderivatives => Formate. 10-Formyltetrahydrofolate + H2O <=> Formate + Tetrahydrofolate (R00944, EC 3.5.1.10). Catalysed by formyltetrahydrofolate deformylase: IX88_04555.
- meso-Tartaric acid <=> 2-Hydroxy-3-oxosuccinate. meso-Tartaric acid + NAD+ <=> 2-Hydroxy-3-oxosuccinate + NADH + H+ (R02545, EC 1.1.1.93). Catalysed by tartrate dehydrogenase/decarboxylase / D-malate dehydrogenase: IX88_06235.
- (R,R)-Tartaric acid <=> 2-Hydroxy-3-oxosuccinate. (R,R)-Tartaric acid + NAD+ <=> 2-Hydroxy-3-oxosuccinate + NADH + H+ (R06180, EC 1.1.1.93). Catalysed by tartrate dehydrogenase/decarboxylase / D-malate dehydrogenase: IX88_06235.

[Modules complete in this genome]
- Glyoxylate cycle (M00012)
